KBase model GCF_000521565.1: genome-scale metabolic model of Buchnera aphidicola str. G002 (Myzus persicae)

The model has 639 reactions, 674 metabolites and 309 genes. Metabolites by compartment: cytosol 642, extracellular space 32.
The model file names no subsystems; reactions are grouped by the subsystem or pathway that their identifiers have in BiGG, VMH, KEGG or MetaCyc, so a group may be only a fragment of its pathway.

Subsystems (reactions, genes):
- Reactions with no subsystem: 146, 111
- Purine metabolism: 35, 15
- Exchange and demand reactions: 34, 0
- Fatty acid biosynthesis: 26, 4
- Pyrimidine metabolism: 25, 23
- Lipopolysaccharide biosynthesis: 18, 0
- Porphyrin and chlorophyll metabolism: 17, 5
- Phenylalanine, tyrosine and tryptophan biosynthesis: 16, 12
- Transport: 13, 6
- Transport, Inner Membrane: 13, 4
- Glycolysis / Gluconeogenesis: 12, 11
- Glycine, serine and threonine metabolism: 12, 8
- Ubiquinone and other terpenoid-quinone biosynthesis: 12, 1
- Cysteine and methionine metabolism: 11, 7
- Histidine metabolism: 10, 8
- Pantothenate and CoA biosynthesis: 10, 6
- Terpenoid backbone biosynthesis: 10, 6
- Pentose phosphate pathway: 10, 9
- Lipopolysaccharide Biosynthesis / Recycling: 10, 0
- Arginine and proline metabolism: 9, 6
- Riboflavin metabolism: 9, 7
- Valine, leucine and isoleucine biosynthesis: 9, 6
- Lysine biosynthesis: 9, 6
- Alanine, aspartate and glutamate metabolism: 9, 3
- Folate biosynthesis: 9, 2
- Nicotinate and nicotinamide metabolism: 9, 4
- One carbon pool by folate: 8, 4
- Glycerophospholipid metabolism: 6, 0
- Peptidoglycan biosynthesis: 5, 3
- Streptomycin biosynthesis: 5, 1
- Amino sugar and nucleotide sugar metabolism: 5, 4
- Thiamine metabolism: 5, 2
- Cofactor and Prosthetic Group Biosynthesis: 4, 2
- Vitamin B6 metabolism: 4, 3
- Citrate cycle (TCA cycle): 4, 2
- Pyruvate metabolism: 4, 1
- Glutathione metabolism: 3, 4
- Sulfur metabolism: 3, 3
- superpathway of chorismate metabolism: 3, 1
- Alternate Carbon Metabolism: 3, 1
- D-Glutamine and D-glutamate metabolism: 3, 2
- beta-Alanine metabolism: 3, 1
- Cysteine Metabolism: 2, 3
- Methane metabolism: 2, 2
- Taurine and hypotaurine metabolism: 2, 2
- Inositol phosphate metabolism: 2, 1
- Carbon fixation in photosynthetic organisms: 2, 2
- Inorganic Ion Transport and Metabolism: 2, 4
- Lysine degradation: 2, 1
- Propanoate metabolism: 2, 2
- Biotin metabolism: 2, 2
- adenosylcobalamin biosynthesis II (aerobic): 2, 1
- Ascorbate and aldarate metabolism: 2, 0
- Valine, leucine and isoleucine degradation: 2, 0
- Fatty Acid Degradation: 2, 0
- Lipid A-core biosynthesis (E. coli K-12): 2, 0
- D-Alanine metabolism: 2, 0
- (aminomethyl)phosphonate degradation: 1, 1
- Transport, Vacuolar: 1, 0
- Purine and Pyrimidine Biosynthesis: 1, 1
- glycerol degradation I: 1, 1
- Galactose metabolism: 1, 1
- superoxide radicals degradation: 1, 1
- Oxidoreduction of electron transfer metabolites: 1, 13
- rubber biosynthesis: 1, 1
- Fructose and mannose metabolism: 1, 1
- heterolactic fermentation: 1, 1
- ATP biosynthesis: 1, 5
- Oxidative Phosphorylation: 1, 4
- superpathway of cytosolic glycolysis (plants), pyruvate dehydrogenase and TCA cycle: 1, 2
- Nucleotide Metabolism: 1, 1
- superpathway of histidine, purine, and pyrimidine biosynthesis: 1, 1
- Respiration: 1, 1
- sedoheptulose bisphosphate bypass: 1, 1
- pentose phosphate pathway (oxidative branch) I: 1, 1
- Phenylalanine metabolism: 1, 1
- superpathway of phospholipid biosynthesis I (bacteria): 1, 0
- Nucleotides and nucleic acids: 1, 0
- superpathway of (Kdo)2-lipid A biosynthesis: 1, 0
- Fatty Acid Metabolism: 1, 0
- Pentose and glucuronate interconversions: 1, 0
- Biosynthesis of unsaturated fatty acids: 1, 0
- superpathway of purine nucleotides de novo biosynthesis II: 1, 0
- Citric Acid Cycle: 1, 0
- Transport, extracellular: 1, 0
- Valine, leucine, and isoleucine metabolism: 1, 0
- Glyoxylate and dicarboxylate metabolism: 1, 0
- L-lysine biosynthesis I: 1, 0
- Channel-type facilitator: 1, 0
- Cell Envelope Biosynthesis: 1, 0
- Fatty acid synthesis: 1, 0
- L-leucine degradation I: 1, 0
- Threonine and Lysine Metabolism: 1, 0
- L-isoleucine degradation I: 1, 0
- Teichoic acid biosynthesis: 1, 0

Biomass reaction GramNegativeBiomass auto biomass: 35.5403 H2O + 40.1102 ATP + 0.00309647 NAD + 0.00309647 NADP + 0.00309647 CoA + 0.00309647 FAD + 0.00309647 Pyridoxal phosphate + 0.00309647 S-Adenosyl-L-methionine + 0.219088 L-Glutamate + 0.00309647 Heme + 0.00309647 Mn2+ + 0.50987 Glycine + 0.00309647 Zn2+ + 0.427934 L-Alanine + 0.135407 GTP + 0.285438 L-Lysine + 0.200831 L-Aspartate + 0.00309647 GSH + 0.00309647 Sulfate + 0.246697 L-Arginine + 0.0841036 CTP + 0.219088 L-Glutamine + 0.179456 L-Serine + 0.00309647 TPP + 0.00309647 Cu2+ + 0.127801 L-Methionine + 0.0908319 UTP + 0.00309647 Ca2+ + 0.0472019 L-Tryptophan + 0.154519 L-Phenylalanine + 0.120677 L-Tyrosine + 0.0761465 L-Cysteine + 0.00309647 Tetrahydrofolate + 0.00309647 Cl- + 0.375389 L-Leucine + 0.0239089 dATP + 0.00309647 Putrescine + 0.0792636 L-Histidine + 0.184355 L-Proline + 0.200831 L-Asparagine + 0.00309647 Co2+ + 0.352233 L-Valine + 0.211073 L-Threonine + 0.00309647 Calomide + 0.00309647 10-Formyltetrahydrofolate + 0.00309647 K+ + 0.00309647 Riboflavin + 0.00814057 dGTP + 0.00309647 Mg + 0.00309647 Spermidine + 0.241799 L-Isoleucine + 0.00309647 5-Methyltetrahydrofolate + 0.00814057 dCTP + 0.0239089 TTP + 0.00309647 Siroheme + 0.0250106 Bactoprenyl diphosphate + 0.00309647 Fe2+ + 0.00309647 fe3 + 0.00309647 ACP + 0.00309647 2-Demethylmenaquinone 8 + 0.0250106 core oligosaccharide lipid A + 0.00309647 Menaquinone 8 + 0.010648 phosphatidylethanolamine dioctadecanoyl + 0.010648 Phosphatidylglycerol dioctadecanoyl + 0.00309647 Ubiquinone-8 + 0.0250106 Peptidoglycan polymer (n subunits) + 0.010648 Diisoheptadecanoylphosphatidylethanolamine + 0.010648 Dianteisoheptadecanoylphosphatidylethanolamine + 0.010648 Diisoheptadecanoylphosphatidylglycerol + 0.010648 Dianteisoheptadecanoylphosphatidylglycerol + 0.010648 Stearoylcardiolipin (B. subtilis) + 0.010648 Isoheptadecanoylcardiolipin (B. subtilis) + 0.010648 Anteisoheptadecanoylcardiolipin (B. subtilis) + Protein biosynthesis + DNA replication + RNA transcription => 40 ADP + 39.9969 Phosphate + 0.484617 PPi + 40 H+ + 0.00309647 Dimethylbenzimidazole + 0.00309647 Cobinamide + Biomass + 0.00309647 apo-ACP + 0.0250106 Peptidoglycan polymer (n-1 subunits)